Cardiolipin Biosynthesis CL(i-14:0/i-15:0/a-15:0/a-13:0) (SMP0062657, PW063612)

Organism: Homo sapiens
Category: Disease

Reactions and transport:
1. NADH + Dihydroxyacetone phosphate + Hydrogen Ion => NAD + Glycerol 3-phosphate; enzyme: Glycerol-3-phosphate dehydrogenase [NAD(+)], cytoplasmic (GPD1)
2. Isotetradecanoyl-CoA + Glycerol 3-phosphate => Coenzyme A + LPA(i-14:0/0:0); enzyme: Glycerol-3-phosphate acyltransferase 1, mitochondrial (GPAM)
3. LPA(i-14:0/0:0) + Isopentadecanoyl-CoA => Coenzyme A + PA(i-14:0/i-15:0); enzyme: 1-acyl-sn-glycerol-3-phosphate acyltransferase epsilon (AGPAT5)
4. Cytidine triphosphate + PA(i-14:0/i-15:0) => CDP-DG(i-14:0/i-15:0) + Pyrophosphate; enzyme: Phosphatidate cytidylyltransferase 2 (CDS2); EC 2.7.7.41
5. CDP-DG(i-14:0/i-15:0) + Glycerol 3-phosphate => PGP(i-14:0/i-15:0) + Cytidine monophosphate; enzyme: CDP-diacylglycerol--glycerol-3-phosphate 3-phosphatidyltransferase, mitochondrial (PGS1); EC 2.7.8.5
6. PGP(i-14:0/i-15:0) + Water => PG(i-14:0/i-15:0) + Phosphate; enzyme: Phosphatidylglycerophosphatase and protein-tyrosine phosphatase 1 (PTPMT1)
7. PG(i-14:0/i-15:0) + CDP-DG(a-15:0/a-13:0) => Cytidine monophosphate + CL(i-14:0/i-15:0/a-15:0/a-13:0); enzyme: Cardiolipin synthase (CRLS1)

Linked pathways:
Glycolysis via Dihydroxyacetone phosphate

Proteins:
Phosphatidate cytidylyltransferase 2 (CDS2, O95674); Cardiolipin synthase (CRLS1, Q9UJA2); CDP-diacylglycerol--glycerol-3-phosphate 3-phosphatidyltransferase, mitochondrial (PGS1, Q32NB8); Glycerol-3-phosphate acyltransferase 1, mitochondrial (GPAM, Q9HCL2); Glycerol-3-phosphate dehydrogenase [NAD(+)], cytoplasmic (GPD1, P21695); Phosphatidylglycerophosphatase and protein-tyrosine phosphatase 1 (PTPMT1, Q8WUK0); 1-acyl-sn-glycerol-3-phosphate acyltransferase epsilon (AGPAT5, Q9NUQ2)

Metabolites:
CDP-DG(a-15:0/a-13:0); CDP-DG(i-14:0/i-15:0); CL(i-14:0/i-15:0/a-15:0/a-13:0); Coenzyme A; Cytidine monophosphate; Cytidine triphosphate; Dihydroxyacetone phosphate; Glycerol 3-phosphate; Hydrogen Ion; Isopentadecanoyl-CoA; Isotetradecanoyl-CoA; LPA(i-14:0/0:0); NAD; NADH; PA(i-14:0/i-15:0); PG(i-14:0/i-15:0); PGP(i-14:0/i-15:0); Phosphate; Pyrophosphate; Water

Description:
Cardiolipin (CL) is an important component of the inner mitochondrial membrane where it constitutes about 20% of the total lipid composition. It is essential for the optimal function of numerous enzymes that are involved in mitochondrial energy metabolism. (Wikipedia) Cardiolipin biosynthesis occurs mainly in the mitochondria, but there also exists an alternative synthesis route for CDP-diacylglycerol that takes place in the endoplasmic reticulum. This second route may supplement this pathway. All membrane-localized enzymes are coloured dark green in the image. First, dihydroxyacetone phosphate (or glycerone phosphate) from glycolysis is used by the cytosolic enzyme glycerol-3-phosphate dehydrogenase [NAD(+)] to synthesize sn-glycerol 3-phosphate. Second, the mitochondrial outer membrane enzyme glycerol-3-phosphate acyltransferase esterifies an acyl-group to the sn-1 position of sn-glycerol 3-phosphate to form 1-acyl-sn-glycerol 3-phosphate (lysophosphatidic acid or LPA). Third, the enzyme 1-acyl-sn-glycerol-3-phosphate acyltransferase converts LPA into phosphatidic acid (PA or 1,2-diacyl-sn-glycerol 3-phosphate) by esterifying an acyl-group to the sn-2 position of the glycerol backbone. PA is then transferred to the inner mitochondrial membrane to continue cardiolipin synthesis. Fourth, magnesium-dependent phosphatidate cytidylyltransferase catalyzes the conversion of PA into CDP-diacylglycerol. Fifth, CDP-diacylglycerol--glycerol-3-phosphate 3-phosphatidyltransferase synthesizes phosphatidylglycerophosphate (PGP). Sixth, phosphatidylglycerophosphatase and protein-tyrosine phosphatase dephosphorylates PGP to form phosphatidylglycerol (PG). Last, cardiolipin synthase catalyzes the synthesis of cardiolipin by transferring a phosphatidyl group from a second CDP-diacylglycerol to PG. It requires a divalent metal cation cofactor. Newly synthesized cardiolipins undergo remodeling, a process carried out by the enzyme tafazzin. A mutated tafazzin gene disrupts this post-synthetic remodeling and causes Barth syndrome (BTHS), an X-linked human disease (PMID: 16973164). BTHS patients seem to lack acyl specificity and consequently, many potential cardiolipin species can exist (PMID: 16226238).

References:
PMID 16678169, PMID 21173190, PMID 22409430, PMID 18238778, PMID 16460752, PMID 24549054, PMID 7772607, PMID 14702039, PMID 17974005